Inorganic Ion Transport and Metabolism in Bifidobacterium animalis subsp. lactis DSM 10140
Subsystem of KBase model GCF_000022965.1, a genome-scale metabolic model of Bifidobacterium animalis subsp. lactis DSM 10140. It holds 7 reactions and 11 genes.
The model file names no subsystems; reactions are grouped by the subsystem or pathway that their identifiers have in BiGG, VMH, KEGG or MetaCyc, so a group may be only a fragment of its pathway.

1. Cadmium-translocating P-type ATPase (rxn05516_c0), EC 3.6.3.3, 3.6.3.46, 3.A.3.-.-
   H2O [cytosol] + ATP [cytosol] + Cd2+ [cytosol] => ADP [cytosol] + Phosphate [cytosol] + H+ [cytosol] + Cd2+ [extracellular space]
   Genes: BALAT_RS07315 and BALAT_RS05165

2. iron (II) transport via ABC system (rxn05555_c0)
   H2O [cytosol] + ATP [cytosol] + Fe2+ [extracellular space] => ADP [cytosol] + Phosphate [cytosol] + H+ [cytosol] + Fe2+ [cytosol]
   Genes: feoB

3. phosphate-transporting ATPase (rxn05145_c0), EC 3.6.3.27, 3.A.1.7.-, 7.3.2.1
   H2O [cytosol] + ATP [cytosol] + Phosphate [extracellular space] <=> ADP [cytosol] + 2 Phosphate [cytosol] + H+ [cytosol]
   Genes: pstA and pstB and pstC and BALAT_RS01710

4. zinc transport via ABC system (rxn05150_c0), EC 3.A.1.15.-, 7.2.2.s
   H2O [cytosol] + ATP [cytosol] + Zn2+ [extracellular space] => ADP [cytosol] + Phosphate [cytosol] + Zn2+ [cytosol] + H+ [cytosol]
   Genes: BALAT_RS04900 and BALAT_RS04895 and BALAT_RS01735 and BALAT_RS04890

5. ATP phosphohydrolase (ferric-ion-transporting) (rxn05195_c0), EC 3.6.3.30, 7.2.2.e
   H2O [cytosol] + ATP [cytosol] + fe3 [extracellular space] => ADP [cytosol] + Phosphate [cytosol] + H+ [cytosol] + fe3 [cytosol]

6. Mercury (Hg+2) ABC transporter (rxn10343_c0)
   H2O [cytosol] + ATP [cytosol] + Hg2+ [cytosol] => ADP [cytosol] + Phosphate [cytosol] + H+ [cytosol] + Hg2+ [extracellular space]
   Genes: BALAT_RS07315 and BALAT_RS05165

7. Hydrogen sulfide oxidation (rxn08688_c0)
   Sulfate + H+ => 2 O2 + H2S  (cytosol)